Purine catabolism in Bacillus atrophaeus UCMB 5137
Subsystem of AGORA2 Bacillus atrophaeus UCMB 5137, a genome-scale metabolic model of Bacillus atrophaeus UCMB 5137, version 2.01. It holds 14 reactions and 19 genes.

reaction | equation | compartment | EC | gene rule | PMID
5aizc decarboxylase | 5-amino-1-(5-phospho-D-ribosyl)imidazole-4-carboxylate + H+ => 5-amino-1-(5-phospho-D-ribosyl)imidazole + CO2 | cytosol | 4.1.1.21 | (D068_RS01210 and D068_RS01215) or D068_RS01215 or D068_RS01210 | -
5-Hydroxyisourate amidohydrolase | 5-Hydroxyisourate + H2O <=> 5-Hydroxy-2-oxo-4-ureido-2,5-dihydro-1H-imidazole-5-carboxylate + H+ | cytosol | - | WP_010788553.1 or D068_RS05975 | -
allantoinase | Allantoin + H2O => allantoate + H+ | cytosol | 3.5.2.5 | WP_010789840.1 or D068_RS14990 | -
Allantoate amidinohydrolase | allantoate + H2O <=> (-)-Ureidoglycolate + Urea | cytosol | 3.5.3.4 | WP_010790425.1 | -
5-Nucleotidase (IMP) | H2O + IMP => Inosine + phosphate | cytosol | 3.1.3.5, 3.1.3.99 | D068_RS02025 or D068_RS02775 | -
Purine-Nucleoside Phosphorylase (Inosine) | Inosine + phosphate <=> Hypoxanthine + alpha-D-Ribose 1-phosphate | cytosol | 2.4.2.1, 2.4.2.15 | (D068_RS10585 or D068_RS09345 or D068_RS08270) or (WP_003325759.1 or WP_010789114.1) | -
Purine-Nucleoside Phosphorylase (Deoxyinosine) | Deoxyinosine + phosphate <=> 2-Deoxy-D-ribose 1-phosphate + Hypoxanthine | cytosol | 2.4.2.1, 2.4.2.4 | (D068_RS10585 or D068_RS09345 or D068_RS08270) or (WP_010789114.1 or WP_003325759.1) | -
Purine-Nucleoside Phosphorylase (Deoxyadenosine) | 2-deoxyadenosine + phosphate <=> 2-Deoxy-D-ribose 1-phosphate + Adenine | cytosol | 2.4.2.1 | (D068_RS08270 or D068_RS09345 or D068_RS10585) or (WP_010789114.1 or WP_003325759.1) | -
Purine-Nucleoside Phosphorylase (Deoxyguanosine) | Deoxyguanosine + phosphate <=> 2-Deoxy-D-ribose 1-phosphate + Guanine | cytosol | 2.4.2.1, 2.4.2.4 | (D068_RS08270 or D068_RS09345 or D068_RS10585) or (WP_010789114.1 or WP_003325759.1) | -
Guanine Deaminase | Guanine + H2O + H+ => Ammonium + Xanthine | cytosol | 3.5.4.3 | D068_RS04805 | -
Xanthine phosphoribosyltransferase, reversible | Diphosphate + Xanthosine 5-phosphate <=> 5-Phospho-alpha-D-ribose 1-diphosphate + Xanthine | cytosol | 2.4.2.22, 2.4.2.8 | WP_010789009.1 or D068_RS08625 | -
Purine-Nucleoside Phosphorylase (Guanosine) | Guanosine + phosphate <=> Guanine + alpha-D-Ribose 1-phosphate | cytosol | 2.4.2.1, 2.4.2.15 | (D068_RS10585 or D068_RS08270 or D068_RS09345) or (WP_003325759.1 or WP_010789114.1) | -
Purine nucleoside:orthophosphate ribosyltransferase | Nebularine + phosphate <=> Purine + alpha-D-Ribose 1-phosphate | cytosol | - | WP_010789114.1 or WP_003325759.1 | -
Urate-3-ribonucleoside:orthophosphate D-ribosyltransferase | phosphate + Urate-3-ribonucleoside <=> alpha-D-Ribose 1-phosphate + Urate | cytosol | - | WP_010790427.1 or D068_RS18520 | -